One subsystem of Phenylobacterium-zucineum (paromita98/RECONSTRUCTION-OF-GENOME-SCALE-METABOLIC-MODEL), a genome-scale metabolic model of Phenylobacterium zucineum: 17 reactions and 5 genes.

reaction | equation | compartment | EC | gene rule | PMID
cellobiose glucohydrolase | H2O + CELB => 2 beta-D-Glucose | cytosol | 3.2.1.21 | NC_011144_1_3347419_3345638 | -
cellobiose glucohydrolase | H2O + CELB => 2 D-Glucose | cytosol | 3.2.1.21 | NC_011144_1_3347419_3345638 | -
beta-glucosidase (methyl-alpha-D-glucoside) | H2O + alpha-Methyl-D-glucoside <=> D-Glucose + Methanol | cytosol | 3.2.1.21 | NC_011144_1_3347419_3345638 | -
beta-glucosidase | H2O + beta-Methylglucoside <=> D-Glucose + Methanol | cytosol | 3.2.1.21 | NC_011144_1_3347419_3345638 | -
beta-D-Glucosyl-2-coumarinate glucohydrolase | H2O + beta-D-Glucosyl-2-coumarinate => D-Glucose + 2-Coumarinate | cytosol | 3.2.1.21 | NC_011144_1_3347419_3345638 | -
Acyl-CoA hydrolase | H2O + Acyl-CoA => 2 H+ + CoA + Carboxylic acid | cytosol | 3.1.2.20 | NC_011144_1_103598_104401 or NC_011144_1_104516_105328 | -
D-Glucoside glucohydrolase | H2O + D-Glucoside => D-Glucose + ROH | cytosol | 3.2.1.21 | NC_011144_1_3347419_3345638 | -
Photinus-luciferin:oxygen 4-oxidoreductase(decarboxylating,ATP-hydrolysing) | O2 + ATP + Photinus luciferin => CO2 + 2 H+ + AMP + PPi + Oxidized Photinus luciferin + hn | cytosol | 1.13.12.7 | NC_011144_1_2136896_2138434 or NC_011144_1_3738622_3737087 | -
Cyanoglycoside glucohydrolase | H2O + Cyanoglycoside => D-Glucose + Cyanohydrin | cytosol | 3.2.1.21 | NC_011144_1_3347419_3345638 | -
cellobiose glucohydrolase | H2O + beta-Cellobiose => 2 beta-D-Glucose | cytosol | 3.2.1.21 | NC_011144_1_3347419_3345638 | -
cellobiose glucohydrolase | H2O + alpha-Cellobiose => 2 ALPHA-D-GLUCOSE | cytosol | 3.2.1.21 | NC_011144_1_3347419_3345638 | -
Cyanoglycoside glucohydrolase | H2O + Cyanoglycoside => beta-D-Glucose + Cyanohydrin | cytosol | 3.2.1.21 | NC_011144_1_3347419_3345638 | -
Cyanoglycoside glucohydrolase | H2O + Cyanoglycoside => Cyanohydrin + ALPHA-D-GLUCOSE | cytosol | 3.2.1.21 | NC_011144_1_3347419_3345638 | -
beta-D-Glucosyl-2-coumarinate glucohydrolase | H2O + beta-D-Glucosyl-2-coumarinate => beta-D-Glucose + 2-Coumarinate | cytosol | 3.2.1.21 | NC_011144_1_3347419_3345638 | -
beta-D-Glucosyl-2-coumarinate glucohydrolase | H2O + beta-D-Glucosyl-2-coumarinate => 2-Coumarinate + ALPHA-D-GLUCOSE | cytosol | 3.2.1.21 | NC_011144_1_3347419_3345638 | -
1,4-beta-D-Glucan glucohydrolase | H2O + Cellulose => beta-D-Glucose | cytosol | 3.2.1.21 | NC_011144_1_3347419_3345638 | -
Extracellular cellulose degradation | 499 H2O + Cellulose-e0 => 500 D-Glucose | extracellular space | 3.2.1.21 | NC_011144_1_3347419_3345638 | -

Subsystem: firefly bioluminescence